Tryptophan metabolism - Xanthomonas sp. CFBP 8445
KEGG pathway xab00380
Organism: Xanthomonas sp. CFBP 8445 (Prokaryotes > Bacteria > other Gammaproteobacteria > Xanthomonas)
Derived from the reference map by orthology, which does not show that the pathway is active here.
Only part of this genome's gene assignments is listed here.
Class: Metabolism > Amino acid metabolism

[Reactions]
- 3-Hydroxy-L-kynurenine => 3-Hydroxyanthranilate. 3-Hydroxy-L-kynurenine + H2O <=> 3-Hydroxyanthranilate + L-Alanine (R02668, EC 3.7.1.3). Catalysed by kynureninase: kynU (NUG21_09035).
- 3-Hydroxyanthranilate => Cinnavalininate. 2 3-Hydroxyanthranilate + 4 Oxygen <=> Cinnavalininate + 2 Superoxide + 2 Hydrogen peroxide + 2 H+ (R02670, EC 1.11.1.21). Catalysed by catalase-peroxidase: katG (NUG21_14635).
- L-Formylkynurenine => Formylanthranilate. L-Formylkynurenine + H2O <=> Formylanthranilate + L-Alanine (R03936, EC 3.7.1.3). Catalysed by kynureninase: kynU.
- L-Kynurenine => Anthranilate. L-Kynurenine + H2O <=> Anthranilate + L-Alanine (R00987, EC 3.7.1.3). Catalysed by kynureninase: kynU.
- 2-Oxoadipate => Glutaryl-CoA. 2-Oxoadipate + CoA + NAD+ <=> Glutaryl-CoA + CO2 + NADH + H+ (R01933, EC 1.2.1.-). Catalysed by dihydrolipoyl dehydrogenase: lpdA (NUG21_08835), lpdA (NUG21_18000); 2-oxoglutarate dehydrogenase E2 component (dihydrolipoamide succinyltransferase): sucB (NUG21_08840).
